One subsystem of AGORA2 Escherichia coli KTE218, a genome-scale metabolic model of Escherichia coli KTE218, version 2.01: 1135 reactions (part 5 of 6).

- 3-(n-Morpholino)Propanesulfonic Acid [extracellular space] ⇌ 3-(n-Morpholino)Propanesulfonic Acid [periplasm]. 3-(n-Morpholino)Propanesulfonic Acid diffusion extracellular to periplasm, no gene assigned.
- ATP [cytosol] + H2O [cytosol] + 3-(n-Morpholino)Propanesulfonic Acid [periplasm] → ADP [cytosol] + H+ [cytosol] + 3-(n-Morpholino)Propanesulfonic Acid [cytosol] + phosphate [cytosol]. MOPS transport via ABC system, periplasmatic, no gene assigned.
- Menaquinone 7 [cytosol] → Menaquinone 7 [periplasm]. Menaquinone 7 secretion, periplasmatic, no gene assigned.
- Menaquinone 7 [extracellular space] ⇌ Menaquinone 7 [periplasm]. Menaquinone 7 diffusion extracellular to periplasm, no gene assigned.
- Morphine 3-Glucuronide [extracellular space] ⇌ Morphine 3-Glucuronide [periplasm]. Morphine 3-Glucuronide diffusion extracellular to periplasm, no gene assigned.
- H+ [periplasm] + Morphine 3-Glucuronide [periplasm] → H+ [cytosol] + Morphine 3-Glucuronide [cytosol]. Glucuronate transport in via proton symport Morphine 3-Glucuronide, periplasmatic, no gene assigned.
- Morphine 6-Glucuronide [extracellular space] ⇌ Morphine 6-Glucuronide [periplasm]. Morphine 6-Glucuronide diffusion extracellular to periplasm, no gene assigned.
- H+ [periplasm] + Morphine 6-Glucuronide [periplasm] → H+ [cytosol] + Morphine 6-Glucuronide [cytosol]. Glucuronate transport in via proton symport Morphine 6-Glucuronide, periplasmatic, no gene assigned.
- Morphine [cytosol] → Morphine [periplasm]. beta-glucuronidase reaction product export Morphine, periplasmatic, no gene assigned.
- Morphine [extracellular space] ⇌ Morphine [periplasm]. Morphine diffusion extracellular to periplasm, no gene assigned.
- methanesulfonate [extracellular space] ⇌ methanesulfonate [periplasm]. methanesulfonate diffusion extracellular to periplasm, no gene assigned.
- ATP [cytosol] + H2O [cytosol] + methanesulfonate [periplasm] → ADP [cytosol] + H+ [cytosol] + methanesulfonate [cytosol] + phosphate [cytosol]. methanesulfonate transport via ABC system (periplasm), periplasmatic, no gene assigned.
- 5-Methyltetrahydrofolate [cytosol] → 5-Methyltetrahydrofolate [periplasm]. Transport of Thf, Extracellular , periplasmatic, no gene assigned.
- Metronidazole Beta-D-Glucuronide [extracellular space] ⇌ Metronidazole Beta-D-Glucuronide [periplasm]. Metronidazole Beta-D-Glucuronide diffusion extracellular to periplasm, no gene assigned.
- H+ [periplasm] + Metronidazole Beta-D-Glucuronide [periplasm] → H+ [cytosol] + Metronidazole Beta-D-Glucuronide [cytosol]. Glucuronate transport in via proton symport Metronidazole Beta-D-Glucuronide, periplasmatic, no gene assigned.
- Metronidazole [cytosol] → Metronidazole [periplasm]. beta-glucuronidase reaction product export Metronidazole, periplasmatic, no gene assigned.
- Metronidazole [extracellular space] ⇌ Metronidazole [periplasm]. Metronidazole diffusion extracellular to periplasm, no gene assigned.
- Sodium [extracellular space] ⇌ Sodium [periplasm]. Sodium diffusion extracellular to periplasm, no gene assigned.
- H+ [cytosol] + Nicotinate [cytosol] ⇌ H+ [periplasm] + Nicotinate [periplasm]. Nicotinic acid transport by proton symport reversible, periplasmatic, no gene assigned.
- Nicotinate [extracellular space] ⇌ Nicotinate [periplasm]. Nicotinate diffusion extracellular to periplasm, no gene assigned.
- H+ [periplasm] + Sodium [cytosol] ⇌ H+ [cytosol] + Sodium [periplasm]. Sodium Proton Antiporter (H:Na Is 1:1), periplasmatic, no gene assigned.
- H+ [cytosol] + Nicotinamide [cytosol] ⇌ H+ [periplasm] + Nicotinamide [periplasm]. Nicotinamide transport by proton symport reversible, periplasmatic, no gene assigned.
- Nicotinamide [extracellular space] ⇌ Nicotinamide [periplasm]. Nicotinamide diffusion extracellular to periplasm, no gene assigned.
- Ammonium [periplasm] ⇌ Ammonium [cytosol]. Transport of Ammonium ion, periplasmatic, no gene assigned.
- Ammonium [extracellular space] ⇌ Ammonium [periplasm]. Ammonium diffusion extracellular to periplasm, no gene assigned.
- NMN [extracellular space] ⇌ NMN [periplasm]. NMN diffusion extracellular to periplasm, no gene assigned.
- NMN [periplasm] → NMN [cytosol]. NMN permease, periplasmatic, no gene assigned.
- Nitrite [extracellular space] ⇌ Nitrite [periplasm]. Nitrite diffusion extracellular to periplasm, no gene assigned.
- H+ [periplasm] + Nitrite [periplasm] → H+ [cytosol] + Nitrite [cytosol]. nitrite transport in via proton symport, irreversible, periplasmatic, no gene assigned.
- Nitrite [cytosol] + Nitrate [periplasm] → Nitrite [periplasm] + Nitrate [cytosol]. nitrate transport in via nitrite antiport, periplasmatic, no gene assigned.
- Nitrate [extracellular space] ⇌ Nitrate [periplasm]. Nitrate diffusion extracellular to periplasm, no gene assigned.
- ATP [cytosol] + H2O [cytosol] + Nitrate [periplasm] → ADP [cytosol] + H+ [cytosol] + Nitrate [cytosol] + phosphate [cytosol]. nitrate transport via ABC system, periplasmatic (EC 3.6.3.26), no gene assigned.
- H+ [periplasm] + Nitrate [periplasm] → H+ [cytosol] + Nitrate [cytosol]. nitrate transport in via proton symport, periplasmatic, no gene assigned.
- Nisoldipine (M5) Glucuronide [extracellular space] ⇌ Nisoldipine (M5) Glucuronide [periplasm]. Nisoldipine (M5) Glucuronide diffusion extracellular to periplasm, no gene assigned.
- H+ [periplasm] + Nisoldipine (M5) Glucuronide [periplasm] → H+ [cytosol] + Nisoldipine (M5) Glucuronide [cytosol]. Glucuronate transport in via proton symport Nisoldipine (M5) Glucuronide, periplasmatic, no gene assigned.
- Nisoldipine (M5) [cytosol] → Nisoldipine (M5) [periplasm]. beta-glucuronidase reaction product export Nisoldipine (M5), periplasmatic, no gene assigned.
- Nisoldipine (M5) [extracellular space] ⇌ Nisoldipine (M5) [periplasm]. Nisoldipine (M5) diffusion extracellular to periplasm, no gene assigned.
- Norverapamil Glucuronide [extracellular space] ⇌ Norverapamil Glucuronide [periplasm]. Norverapamil Glucuronide diffusion extracellular to periplasm, no gene assigned.
- H+ [periplasm] + Norverapamil Glucuronide [periplasm] → H+ [cytosol] + Norverapamil Glucuronide [cytosol]. Glucuronate transport in via proton symport Norverapamil Glucuronide, periplasmatic, no gene assigned.
- Norverapamil [extracellular space] ⇌ Norverapamil [periplasm]. Norverapamil diffusion extracellular to periplasm, no gene assigned.
- N-Hydroxylated Phenacetin Glucuronide [extracellular space] ⇌ N-Hydroxylated Phenacetin Glucuronide [periplasm]. N-Hydroxylated Phenacetin Glucuronide diffusion extracellular to periplasm, no gene assigned.
- N-Hydroxylated Phenacetin Glucuronide [periplasm] + H+ [periplasm] → N-Hydroxylated Phenacetin Glucuronide [cytosol] + H+ [cytosol]. Glucuronate transport in via proton symport N-Hydroxylated Phenacetin Glucuronide, periplasmatic, no gene assigned.
- N-Hydroxylated Phenacetin [cytosol] → N-Hydroxylated Phenacetin [periplasm]. beta-glucuronidase reaction product export N-Hydroxylated Phenacetin, periplasmatic, no gene assigned.
- N-Hydroxylated Phenacetin [extracellular space] ⇌ N-Hydroxylated Phenacetin [periplasm]. N-Hydroxylated Phenacetin diffusion extracellular to periplasm, no gene assigned.
- O2 [periplasm] → O2 [cytosol]. O2 transport in via diffusion, periplasmatic, no gene assigned.
- O2 [extracellular space] ⇌ O2 [periplasm]. O2 diffusion extracellular to periplasm, no gene assigned.
- octadecanoate (n-C18:0) [extracellular space] ⇌ octadecanoate (n-C18:0) [periplasm]. octadecanoate (n-C18:0) diffusion extracellular to periplasm, no gene assigned.
- H+ [periplasm] + octadecanoate (n-C18:0) [periplasm] → H+ [cytosol] + octadecanoate (n-C18:0) [cytosol]. Octadecanoate transport via proton symport, periplasmatic, no gene assigned.
- O-Desmethylepigalantamine Glucuronide [extracellular space] ⇌ O-Desmethylepigalantamine Glucuronide [periplasm]. O-Desmethylepigalantamine Glucuronide diffusion extracellular to periplasm, no gene assigned.
- H+ [periplasm] + O-Desmethylepigalantamine Glucuronide [periplasm] → H+ [cytosol] + O-Desmethylepigalantamine Glucuronide [cytosol]. Glucuronate transport in via proton symport O-Desmethylepigalantamine Glucuronide, periplasmatic, no gene assigned.
- O-Desmethylepigalantamine [cytosol] → O-Desmethylepigalantamine [periplasm]. beta-glucuronidase reaction product export O-Desmethylepigalantamine, periplasmatic, no gene assigned.
- O-Desmethylepigalantamine [extracellular space] ⇌ O-Desmethylepigalantamine [periplasm]. O-Desmethylepigalantamine diffusion extracellular to periplasm, no gene assigned.
- O-Desmethylgalantamine Glucuronide [extracellular space] ⇌ O-Desmethylgalantamine Glucuronide [periplasm]. O-Desmethylgalantamine Glucuronide diffusion extracellular to periplasm, no gene assigned.
- H+ [periplasm] + O-Desmethylgalantamine Glucuronide [periplasm] → H+ [cytosol] + O-Desmethylgalantamine Glucuronide [cytosol]. Glucuronate transport in via proton symport O-Desmethylgalantamine Glucuronide, periplasmatic, no gene assigned.
- O-Desmethylgalantamine [cytosol] → O-Desmethylgalantamine [periplasm]. beta-glucuronidase reaction product export O-Desmethylgalantamine, periplasmatic, no gene assigned.
- O-Desmethylgalantamine [extracellular space] ⇌ O-Desmethylgalantamine [periplasm]. O-Desmethylgalantamine diffusion extracellular to periplasm, no gene assigned.
- Etravarine Monohydroxylated Glucuronide (M7) [extracellular space] ⇌ Etravarine Monohydroxylated Glucuronide (M7) [periplasm]. Etravarine Monohydroxylated Glucuronide (M7) diffusion extracellular to periplasm, no gene assigned.
- H+ [periplasm] + Etravarine Monohydroxylated Glucuronide (M7) [periplasm] → H+ [cytosol] + Etravarine Monohydroxylated Glucuronide (M7) [cytosol]. Glucuronate transport in via proton symport Etravarine Monohydroxylated Glucuronide (M7), periplasmatic, no gene assigned.
- Etravarine Monohydroxylated (M1, M2, M3) [cytosol] → Etravarine Monohydroxylated (M1, M2, M3) [periplasm]. beta-glucuronidase reaction product export Etravarine Monohydroxylated (M1  M2  M3), periplasmatic, no gene assigned.
- Etravarine Monohydroxylated (M1, M2, M3) [extracellular space] ⇌ Etravarine Monohydroxylated (M1, M2, M3) [periplasm]. Etravarine Monohydroxylated (M1, M2, M3) diffusion extracellular to periplasm, no gene assigned.
- Phenobarbital O-Glucuronide [extracellular space] ⇌ Phenobarbital O-Glucuronide [periplasm]. Phenobarbital O-Glucuronide diffusion extracellular to periplasm, no gene assigned.
- H+ [periplasm] + Phenobarbital O-Glucuronide [periplasm] → H+ [cytosol] + Phenobarbital O-Glucuronide [cytosol]. Glucuronate transport in via proton symport Phenobarbital O-Glucuronide, periplasmatic, no gene assigned.
- P-Hydroxyphenobarbital [cytosol] → P-Hydroxyphenobarbital [periplasm]. beta-glucuronidase reaction product export P-Hydroxyphenobarbital, periplasmatic, no gene assigned.
- P-Hydroxyphenobarbital [extracellular space] ⇌ P-Hydroxyphenobarbital [periplasm]. P-Hydroxyphenobarbital diffusion extracellular to periplasm, no gene assigned.
- oxalate(2-) [cytosol] → oxalate(2-) [periplasm]. Oxalate secretion by diffusion, periplasmatic, no gene assigned.
- oxalate(2-) [extracellular space] ⇌ oxalate(2-) [periplasm]. oxalate(2-) diffusion extracellular to periplasm, no gene assigned.
- phenylacetate [extracellular space] ⇌ phenylacetate [periplasm]. phenylacetate diffusion extracellular to periplasm, no gene assigned.
- H+ [periplasm] + phenylacetate [periplasm] ⇌ H+ [cytosol] + phenylacetate [cytosol]. phenylacetate transport in via proton symporter, periplasmatic, no gene assigned.
- Lead [extracellular space] ⇌ Lead [periplasm]. Lead diffusion extracellular to periplasm, no gene assigned.
- ATP [cytosol] + H2O [cytosol] + Lead [cytosol] → ADP [cytosol] + H+ [cytosol] + Lead [periplasm] + phosphate [cytosol]. Lead (Pb+2) ABC transporter, periplasmatic, no gene assigned.
- p-Cresol [extracellular space] ⇌ p-Cresol [periplasm]. p-Cresol diffusion extracellular to periplasm, no gene assigned.
- H+ [periplasm] + p-Cresol [periplasm] ⇌ H+ [cytosol] + p-Cresol [cytosol]. p-cresol transport via proton symport, periplasmatic, no gene assigned.
- Protoheme [extracellular space] ⇌ Protoheme [periplasm]. Protoheme diffusion extracellular to periplasm, no gene assigned.
- ATP [cytosol] + H2O [cytosol] + Protoheme [periplasm] → ADP [cytosol] + H+ [cytosol] + Protoheme [cytosol] + phosphate [cytosol]. Heme transport via ABC system, periplasmatic, no gene assigned.
- L-phenylalanine [extracellular space] ⇌ L-phenylalanine [periplasm]. L-phenylalanine diffusion extracellular to periplasm, no gene assigned.
- H+ [periplasm] + L-phenylalanine [periplasm] → H+ [cytosol] + L-phenylalanine [cytosol]. L-phenylalanine transport via proton symport, periplasmatic, no gene assigned.
- L-phenylalanine [periplasm] ⇌ L-phenylalanine [cytosol]. Transport of L-Phenylalanine  via Diffusion, periplasmatic, no gene assigned.
- 3-(3-Hydroxyphenyl)Propionate Glucuronide [extracellular space] ⇌ 3-(3-Hydroxyphenyl)Propionate Glucuronide [periplasm]. 3-(3-Hydroxyphenyl)Propionate Glucuronide diffusion extracellular to periplasm, no gene assigned.
- H+ [periplasm] + 3-(3-Hydroxyphenyl)Propionate Glucuronide [periplasm] → H+ [cytosol] + 3-(3-Hydroxyphenyl)Propionate Glucuronide [cytosol]. Glucuronate transport in via proton symport 3-(3-Hydroxyphenyl)Propionate Glucuronide, periplasmatic, no gene assigned.
- p-hydroxyphenylpropionic acid [cytosol] → p-hydroxyphenylpropionic acid [periplasm]. beta-glucuronidase reaction product export 3-(3-hydroxyphenyl)propionate, periplasmatic, no gene assigned.
- p-hydroxyphenylpropionic acid [extracellular space] ⇌ p-hydroxyphenylpropionic acid [periplasm]. p-hydroxyphenylpropionic acid diffusion extracellular to periplasm, no gene assigned.
- Phenacetin Glucuronide [extracellular space] ⇌ Phenacetin Glucuronide [periplasm]. Phenacetin Glucuronide diffusion extracellular to periplasm, no gene assigned.
- H+ [periplasm] + Phenacetin Glucuronide [periplasm] → H+ [cytosol] + Phenacetin Glucuronide [cytosol]. Glucuronate transport in via proton symport Phenacetin Glucuronide, periplasmatic, no gene assigned.
- Pimelate [extracellular space] ⇌ Pimelate [periplasm]. Pimelate diffusion extracellular to periplasm, no gene assigned.
- Pimelate [periplasm] ⇌ Pimelate [cytosol]. pimelate transport via diffusion, reversible, periplasmatic, no gene assigned.
- ATP [cytosol] + H2O [cytosol] + phosphate [periplasm] → ADP [cytosol] + H+ [cytosol] + 2 phosphate [cytosol]. phosphate transport via ABC system, periplasmatic, no gene assigned.
- H+ [periplasm] + phosphate [periplasm] → H+ [cytosol] + phosphate [cytosol]. PIt6b irreversible, periplasmatic, no gene assigned.
- 3 Sodium [periplasm] + phosphate [periplasm] → 3 Sodium [cytosol] + phosphate [cytosol]. PIt7ir, periplasmatic, no gene assigned.
- phosphate [extracellular space] ⇌ phosphate [periplasm]. hydrogenphosphate diffusion extracellular to periplasm, no gene assigned.
- (R)-Pantothenate [extracellular space] ⇌ (R)-Pantothenate [periplasm]. (R)-Pantothenate diffusion extracellular to periplasm, no gene assigned.
- Sodium [periplasm] + (R)-Pantothenate [periplasm] → Sodium [cytosol] + (R)-Pantothenate [cytosol]. Pantothenate sodium symporter, periplasmatic, no gene assigned.
- H+ [cytosol] + Propionate [cytosol] ⇌ H+ [periplasm] + Propionate [periplasm]. Propionate transport via proton symport reversible, periplasmatic, no gene assigned.
- Propionate [extracellular space] ⇌ Propionate [periplasm]. propionate diffusion extracellular to periplasm, no gene assigned.
- Diphosphate [cytosol] → Diphosphate [periplasm]. Diphosphate exporter, periplasmatic, no gene assigned.
- Diphosphate [extracellular space] ⇌ Diphosphate [periplasm]. Diphosphate diffusion extracellular to periplasm, no gene assigned.
- Phenylpropanoate [extracellular space] ⇌ Phenylpropanoate [periplasm]. Phenylpropanoate diffusion extracellular to periplasm, no gene assigned.
- H+ [periplasm] + Phenylpropanoate [periplasm] ⇌ H+ [cytosol] + Phenylpropanoate [cytosol]. 3-phenylpropionate transport via proton symport, reversible, periplasmatic, no gene assigned.
- Probenecid Acyl Beta-D-Glucuronide [extracellular space] ⇌ Probenecid Acyl Beta-D-Glucuronide [periplasm]. Probenecid Acyl Beta-D-Glucuronide diffusion extracellular to periplasm, no gene assigned.
- H+ [periplasm] + Probenecid Acyl Beta-D-Glucuronide [periplasm] → H+ [cytosol] + Probenecid Acyl Beta-D-Glucuronide [cytosol]. Glucuronate transport in via proton symport Probenecid Acyl Beta-D-Glucuronide, periplasmatic, no gene assigned.
- Probenecid [cytosol] → Probenecid [periplasm]. beta-glucuronidase reaction product export Probenecid, periplasmatic, no gene assigned.
- Probenecid [extracellular space] ⇌ Probenecid [periplasm]. Probenecid diffusion extracellular to periplasm, no gene assigned.
- Prontosil Glucuronide [extracellular space] ⇌ Prontosil Glucuronide [periplasm]. Prontosil Glucuronide diffusion extracellular to periplasm, no gene assigned.
- H+ [periplasm] + Prontosil Glucuronide [periplasm] → H+ [cytosol] + Prontosil Glucuronide [cytosol]. Glucuronate transport in via proton symport Prontosil Glucuronide, periplasmatic, no gene assigned.
- Prontosil [cytosol] → Prontosil [periplasm]. beta-glucuronidase reaction product export Prontosil, periplasmatic, no gene assigned.
- Prontosil [extracellular space] ⇌ Prontosil [periplasm]. Prontosil diffusion extracellular to periplasm, no gene assigned.
- Propranolol Glucuronide [extracellular space] ⇌ Propranolol Glucuronide [periplasm]. Propranolol Glucuronide diffusion extracellular to periplasm, no gene assigned.
- H+ [periplasm] + Propranolol Glucuronide [periplasm] → H+ [cytosol] + Propranolol Glucuronide [cytosol]. Glucuronate transport in via proton symport Propranolol Glucuronide, periplasmatic, no gene assigned.
- Propranolol [cytosol] → Propranolol [periplasm]. beta-glucuronidase reaction product export Propranolol, periplasmatic, no gene assigned.
- Propranolol [extracellular space] ⇌ Propranolol [periplasm]. Propranolol diffusion extracellular to periplasm, no gene assigned.
- L-proline [extracellular space] ⇌ L-proline [periplasm]. L-proline diffusion extracellular to periplasm, no gene assigned.
- L-proline [periplasm] ⇌ L-proline [cytosol]. Transport of Proline via Pat4, periplasmatic, no gene assigned.
- ATP [cytosol] + H2O [cytosol] + L-proline [periplasm] → ADP [cytosol] + H+ [cytosol] + phosphate [cytosol] + L-proline [cytosol]. L-proline transport via ABC system, periplasmatic, no gene assigned.
- H+ [periplasm] + L-proline [periplasm] → H+ [cytosol] + L-proline [cytosol]. L proline transport in via proton symport, periplasmatic, no gene assigned.
- Sodium [periplasm] + L-proline [periplasm] → Sodium [cytosol] + L-proline [cytosol]. Na+/Proline-L Symporter, periplasmatic, no gene assigned.
- Paroxetine Mii Glucuronide [extracellular space] ⇌ Paroxetine Mii Glucuronide [periplasm]. Paroxetine Mii Glucuronide diffusion extracellular to periplasm, no gene assigned.
- H+ [periplasm] + Paroxetine Mii Glucuronide [periplasm] → H+ [cytosol] + Paroxetine Mii Glucuronide [cytosol]. Glucuronate transport in via proton symport Paroxetine Mii Glucuronide, periplasmatic, no gene assigned.
- Paroxetine Mii [cytosol] → Paroxetine Mii [periplasm]. beta-glucuronidase reaction product export Paroxetine Mii, periplasmatic, no gene assigned.
- Paroxetine Mii [extracellular space] ⇌ Paroxetine Mii [periplasm]. Paroxetine Mii diffusion extracellular to periplasm, no gene assigned.
- Paroxetine Mi Glucuronide [extracellular space] ⇌ Paroxetine Mi Glucuronide [periplasm]. Paroxetine Mi Glucuronide diffusion extracellular to periplasm, no gene assigned.
- H+ [periplasm] + Paroxetine Mi Glucuronide [periplasm] → H+ [cytosol] + Paroxetine Mi Glucuronide [cytosol]. Glucuronate transport in via proton symport Paroxetine Mi Glucuronide, periplasmatic, no gene assigned.
- Paroxetine Mi [cytosol] → Paroxetine Mi [periplasm]. beta-glucuronidase reaction product export Paroxetine Mi, periplasmatic, no gene assigned.
- Paroxetine Mi [extracellular space] ⇌ Paroxetine Mi [periplasm]. Paroxetine Mi diffusion extracellular to periplasm, no gene assigned.
- pitavastatin-glucuronide [extracellular space] ⇌ pitavastatin-glucuronide [periplasm]. pitavastatin-glucuronide diffusion extracellular to periplasm, no gene assigned.
- H+ [periplasm] + pitavastatin-glucuronide [periplasm] → H+ [cytosol] + pitavastatin-glucuronide [cytosol]. Glucuronate transport in via proton symport pitavastatin-glucuronide, periplasmatic, no gene assigned.
- pitavastatin [cytosol] → pitavastatin [periplasm]. beta-glucuronidase reaction product export pitavastatin, periplasmatic, no gene assigned.
- pitavastatin [extracellular space] ⇌ pitavastatin [periplasm]. pitavastatin diffusion extracellular to periplasm, no gene assigned.
- pravastatin glucuronide [extracellular space] ⇌ pravastatin glucuronide [periplasm]. pravastatin glucuronide diffusion extracellular to periplasm, no gene assigned.
- H+ [periplasm] + pravastatin glucuronide [periplasm] → H+ [cytosol] + pravastatin glucuronide [cytosol]. Glucuronate transport in via proton symport pravastatin glucuronide, periplasmatic, no gene assigned.
- pravastatin [cytosol] → pravastatin [periplasm]. beta-glucuronidase reaction product export pravastatin, periplasmatic, no gene assigned.
- pravastatin [extracellular space] ⇌ pravastatin [periplasm]. pravastatin diffusion extracellular to periplasm, no gene assigned.
- Pyridoxamine [extracellular space] ⇌ Pyridoxamine [periplasm]. Pyridoxamine diffusion extracellular to periplasm, no gene assigned.
- ATP [cytosol] + H2O [cytosol] + Pyridoxamine [periplasm] → ADP [cytosol] + H+ [cytosol] + phosphate [cytosol] + Pyridoxamine [cytosol]. Pyridoxamine transport via ECF transporter, periplasmatic, no gene assigned.
- Pyridoxine [extracellular space] ⇌ Pyridoxine [periplasm]. Pyridoxine diffusion extracellular to periplasm, no gene assigned.
- ATP [cytosol] + H2O [cytosol] + Pyridoxine [periplasm] → ADP [cytosol] + H+ [cytosol] + phosphate [cytosol] + Pyridoxine [cytosol]. Pyridoxine transport via ECF transporter, periplasmatic, no gene assigned.
- Pyridoxal [extracellular space] ⇌ Pyridoxal [periplasm]. Pyridoxal diffusion extracellular to periplasm, no gene assigned.
- ATP [cytosol] + H2O [cytosol] + Pyridoxal [periplasm] → ADP [cytosol] + H+ [cytosol] + phosphate [cytosol] + Pyridoxal [cytosol]. Pyridoxal transport via ECF transporter, periplasmatic, no gene assigned.
- Lactam N-Glucuronide Of R406 [extracellular space] ⇌ Lactam N-Glucuronide Of R406 [periplasm]. Lactam N-Glucuronide Of R406 diffusion extracellular to periplasm, no gene assigned.
- H+ [periplasm] + Lactam N-Glucuronide Of R406 [periplasm] → H+ [cytosol] + Lactam N-Glucuronide Of R406 [cytosol]. Glucuronate transport in via proton symport Lactam N-Glucuronide Of R406, periplasmatic, no gene assigned.
- R406 [cytosol] → R406 [periplasm]. beta-glucuronidase reaction product export R406, periplasmatic, no gene assigned.
- R406 [extracellular space] ⇌ R406 [periplasm]. R406 diffusion extracellular to periplasm, no gene assigned.
- Glucuronide R529 [extracellular space] ⇌ Glucuronide R529 [periplasm]. Glucuronide R529 diffusion extracellular to periplasm, no gene assigned.
- H+ [periplasm] + Glucuronide R529 [periplasm] → H+ [cytosol] + Glucuronide R529 [cytosol]. Glucuronate transport in via proton symport Glucuronide R529, periplasmatic, no gene assigned.
- R529 [cytosol] → R529 [periplasm]. beta-glucuronidase reaction product export R529, periplasmatic, no gene assigned.
- R529 [extracellular space] ⇌ R529 [periplasm]. R529 diffusion extracellular to periplasm, no gene assigned.
- R788 (Fostamatinib) [extracellular space] ⇌ R788 (Fostamatinib) [periplasm]. R788 (Fostamatinib) diffusion extracellular to periplasm, no gene assigned.
- regorafenib-N-ß-glucuronide [extracellular space] ⇌ regorafenib-N-ß-glucuronide [periplasm]. regorafenib-N-?î?Ö-glucuronide diffusion extracellular to periplasm, no gene assigned.
- H+ [periplasm] + regorafenib-N-ß-glucuronide [periplasm] → H+ [cytosol] + regorafenib-N-ß-glucuronide [cytosol]. Glucuronate transport in via proton symport regorafenib-glucuronide, periplasmatic, no gene assigned.
- Regorafenib [cytosol] → Regorafenib [periplasm]. beta-glucuronidase reaction product export regorafenib, periplasmatic, no gene assigned.
- Regorafenib [extracellular space] ⇌ Regorafenib [periplasm]. Regorafenib diffusion extracellular to periplasm, no gene assigned.
- Repaglinide Acyl-Beta-D-Glucuronide [extracellular space] ⇌ Repaglinide Acyl-Beta-D-Glucuronide [periplasm]. Repaglinide Acyl-Beta-D-Glucuronide diffusion extracellular to periplasm, no gene assigned.
- H+ [periplasm] + Repaglinide Acyl-Beta-D-Glucuronide [periplasm] → H+ [cytosol] + Repaglinide Acyl-Beta-D-Glucuronide [cytosol]. Glucuronate transport in via proton symport Repaglinide Acyl-Beta-D-Glucuronide, periplasmatic, no gene assigned.
- Repaglinide [cytosol] → Repaglinide [periplasm]. beta-glucuronidase reaction product export Repaglinide, periplasmatic, no gene assigned.
- Repaglinide [extracellular space] ⇌ Repaglinide [periplasm]. Repaglinide diffusion extracellular to periplasm, no gene assigned.
- Riboflavin [extracellular space] ⇌ Riboflavin [periplasm]. Riboflavin diffusion extracellular to periplasm, no gene assigned.
- H+ [periplasm] + Riboflavin [periplasm] ⇌ H+ [cytosol] + Riboflavin [cytosol]. riboflavin transport in via proton symport reversible, periplasmatic, no gene assigned.
- D-ribose [extracellular space] ⇌ D-ribose [periplasm]. D-ribose diffusion extracellular to periplasm, no gene assigned.
- ATP [cytosol] + H2O [cytosol] + D-ribose [periplasm] → ADP [cytosol] + H+ [cytosol] + phosphate [cytosol] + D-ribose [cytosol]. D-ribose transport via ABC system, periplasmatic (EC 3.6.3.17), no gene assigned.
- ATP [cytosol] + H2O [cytosol] + D-ribose [cytosol] → ADP [cytosol] + H+ [cytosol] + phosphate [cytosol] + D-ribose [periplasm]. D-ribose transport out via ABC system, periplasmatic, no gene assigned.
- L-Rhamnose [extracellular space] ⇌ L-Rhamnose [periplasm]. L-Rhamnose diffusion extracellular to periplasm, no gene assigned.
- H+ [periplasm] + L-Rhamnose [periplasm] ⇌ H+ [cytosol] + L-Rhamnose [cytosol]. L-rhamnose transport via proton symport, periplasmatic, no gene assigned.
- SKF 104557 Carbamyl Glucuronide [extracellular space] ⇌ SKF 104557 Carbamyl Glucuronide [periplasm]. SKF 104557 Carbamyl Glucuronide diffusion extracellular to periplasm, no gene assigned.
- H+ [periplasm] + SKF 104557 Carbamyl Glucuronide [periplasm] → H+ [cytosol] + SKF 104557 Carbamyl Glucuronide [cytosol]. Glucuronate transport in via proton symport SKF 104557 Carbamyl Glucuronide, periplasmatic, no gene assigned.
- SKF 104557 (N-Despropyl Ropinirole) [cytosol] → SKF 104557 (N-Despropyl Ropinirole) [periplasm]. beta-glucuronidase reaction product export SKF 104557  (N-Despropyl Ropinirole), periplasmatic, no gene assigned.
- SKF 104557 (N-Despropyl Ropinirole) [extracellular space] ⇌ SKF 104557 (N-Despropyl Ropinirole) [periplasm]. SKF 104557  (N-Despropyl Ropinirole) diffusion extracellular to periplasm, no gene assigned.
- SKF 96990 Glucuronide [extracellular space] ⇌ SKF 96990 Glucuronide [periplasm]. SKF 96990 Glucuronide diffusion extracellular to periplasm, no gene assigned.
- H+ [periplasm] + SKF 96990 Glucuronide [periplasm] → H+ [cytosol] + SKF 96990 Glucuronide [cytosol]. Glucuronate transport in via proton symport SKF 96990 Glucuronide, periplasmatic, no gene assigned.
- SKF 96990 [cytosol] → SKF 96990 [periplasm]. beta-glucuronidase reaction product export SKF 96990, periplasmatic, no gene assigned.
- SKF 96990 [extracellular space] ⇌ SKF 96990 [periplasm]. SKF 96990 diffusion extracellular to periplasm, no gene assigned.
- SKF 89124 Glucuronide [extracellular space] ⇌ SKF 89124 Glucuronide [periplasm]. SKF 89124 Glucuronide diffusion extracellular to periplasm, no gene assigned.
- H+ [periplasm] + SKF 89124 Glucuronide [periplasm] → H+ [cytosol] + SKF 89124 Glucuronide [cytosol]. Glucuronate transport in via proton symport SKF 89124 Glucuronide, periplasmatic, no gene assigned.
- Hydroxy Ropinirole [cytosol] → Hydroxy Ropinirole [periplasm]. beta-glucuronidase reaction product export Hydroxy Ropinirole, periplasmatic, no gene assigned.
- Hydroxy Ropinirole [extracellular space] ⇌ Hydroxy Ropinirole [periplasm]. Hydroxy Ropinirole diffusion extracellular to periplasm, no gene assigned.
- rosuvastatin-glucuronide [extracellular space] ⇌ rosuvastatin-glucuronide [periplasm]. rosuvastatin-glucuronide diffusion extracellular to periplasm, no gene assigned.
- H+ [periplasm] + rosuvastatin-glucuronide [periplasm] → H+ [cytosol] + rosuvastatin-glucuronide [cytosol]. Glucuronate transport in via proton symport rosuvastatin-glucuronide, periplasmatic, no gene assigned.
- rosuvastatin [cytosol] → rosuvastatin [periplasm]. beta-glucuronidase reaction product export rosuvastatin, periplasmatic, no gene assigned.
- rosuvastatin [extracellular space] ⇌ rosuvastatin [periplasm]. rosuvastatin diffusion extracellular to periplasm, no gene assigned.
- R-6-Hydroxywarfarin Glucuronate [extracellular space] ⇌ R-6-Hydroxywarfarin Glucuronate [periplasm]. R-6-Hydroxywarfarin Glucuronate diffusion extracellular to periplasm, no gene assigned.
- R-6-Hydroxywarfarin Glucuronate [periplasm] + H+ [periplasm] → R-6-Hydroxywarfarin Glucuronate [cytosol] + H+ [cytosol]. Glucuronate transport in via proton symport R-6-Hydroxywarfarin Glucuronate, periplasmatic, no gene assigned.
- R-6-Hydroxywarfarin [cytosol] → R-6-Hydroxywarfarin [periplasm]. beta-glucuronidase reaction product export R-6-Hydroxywarfarin, periplasmatic, no gene assigned.
- R-6-Hydroxywarfarin [extracellular space] ⇌ R-6-Hydroxywarfarin [periplasm]. R-6-Hydroxywarfarin diffusion extracellular to periplasm, no gene assigned.
- R-7-Hydroxy Warfarin Glucuronate [extracellular space] ⇌ R-7-Hydroxy Warfarin Glucuronate [periplasm]. R-7-Hydroxy Warfarin Glucuronate diffusion extracellular to periplasm, no gene assigned.
- R-7-Hydroxy Warfarin Glucuronate [periplasm] + H+ [periplasm] → R-7-Hydroxy Warfarin Glucuronate [cytosol] + H+ [cytosol]. Glucuronate transport in via proton symport R-7-Hydroxy Warfarin Glucuronate, periplasmatic, no gene assigned.
- R-7-Hydroxywarfarin [cytosol] → R-7-Hydroxywarfarin [periplasm]. beta-glucuronidase reaction product export R-7-Hydroxywarfarin, periplasmatic, no gene assigned.
- R-7-Hydroxywarfarin [extracellular space] ⇌ R-7-Hydroxywarfarin [periplasm]. R-7-Hydroxywarfarin diffusion extracellular to periplasm, no gene assigned.
- R-8-Hydroxywarfarin Glucuronate [extracellular space] ⇌ R-8-Hydroxywarfarin Glucuronate [periplasm]. R-8-Hydroxywarfarin Glucuronate diffusion extracellular to periplasm, no gene assigned.
- R-8-Hydroxywarfarin Glucuronate [periplasm] + H+ [periplasm] → R-8-Hydroxywarfarin Glucuronate [cytosol] + H+ [cytosol]. Glucuronate transport in via proton symport R-8-Hydroxywarfarin Glucuronate, periplasmatic, no gene assigned.
- R-8-Hydroxywarfarin [cytosol] → R-8-Hydroxywarfarin [periplasm]. beta-glucuronidase reaction product export R-8-Hydroxywarfarin, periplasmatic, no gene assigned.
- R-8-Hydroxywarfarin [extracellular space] ⇌ R-8-Hydroxywarfarin [periplasm]. R-8-Hydroxywarfarin diffusion extracellular to periplasm, no gene assigned.
- Salicin [extracellular space] ⇌ Salicin [periplasm]. Salicin diffusion extracellular to periplasm, no gene assigned.
- Phosphoenolpyruvate [cytosol] + Salicin [periplasm] → Pyruvate [cytosol] + Salicin 6-phosphate [cytosol]. salicin transport via PEP:Pyr PTS, periplasmatic, no gene assigned.
- D-glucitol [extracellular space] ⇌ D-glucitol [periplasm]. D-glucitol diffusion extracellular to periplasm, no gene assigned.
- Phosphoenolpyruvate [cytosol] + D-glucitol [periplasm] → Pyruvate [cytosol] + D-Sorbitol 6-phosphate [cytosol]. D sorbitol transport via PEPPyr PTS, periplasmatic, no gene assigned.
- Sb-611855 (Intermediate Of M3) [cytosol] → Sb-611855 (Intermediate Of M3) [periplasm]. beta-glucuronidase reaction product export Sb-611855 (Intermediate Of M3), periplasmatic, no gene assigned.
- Sb-611855 (Intermediate Of M3) [extracellular space] ⇌ Sb-611855 (Intermediate Of M3) [periplasm]. Sb-611855 (Intermediate Of M3) diffusion extracellular to periplasm, no gene assigned.
- Sb_Y (Intermediate Of M4) [cytosol] → Sb_Y (Intermediate Of M4) [periplasm]. beta-glucuronidase reaction product export Sb_Y (Intermediate Of M4), periplasmatic, no gene assigned.
- Sb_Y (Intermediate Of M4) [extracellular space] ⇌ Sb_Y (Intermediate Of M4) [periplasm]. Sb_Y (Intermediate Of M4) diffusion extracellular to periplasm, no gene assigned.
- SCH 488128 [extracellular space] ⇌ SCH 488128 [periplasm]. SCH 488128 diffusion extracellular to periplasm, no gene assigned.
- H+ [periplasm] + SCH 488128 [periplasm] → H+ [cytosol] + SCH 488128 [cytosol]. Glucuronate transport in via proton symport SCH 488128, periplasmatic, no gene assigned.
- SCH 57871 Glucuronide [extracellular space] ⇌ SCH 57871 Glucuronide [periplasm]. SCH 57871 Glucuronide diffusion extracellular to periplasm, no gene assigned.

Subsystem: Transport, periplasmatic